# Metabolic pathways - Roseomonas marmotae (part 7 of 8)
KEGG pathway rmt01100
Organism: Roseomonas marmotae (Prokaryotes > Bacteria > Alphaproteobacteria > Roseomonas)
The steps and any description are KEGG's general ones. This genome's genes are matched to them by orthology.
Only part of this genome's gene assignments is listed here.

## Further reactions
  D-Fructose 1-phosphate <=> Glycerone phosphate. D-Fructose 1-phosphate <=> Glycerone phosphate + D-Glyceraldehyde (R02568, EC 4.1.2.13). Catalysed by fructose-bisphosphate aldolase, class II: fbaA; fructose-bisphosphate aldolase, class I: IAI58_12070.
  D-Fructose 1-phosphate <=> D-Fructose 1,6-bisphosphate. ATP + D-Fructose 1-phosphate <=> ADP + D-Fructose 1,6-bisphosphate (R13203, EC 2.7.1.56). Catalysed by 1-phosphofructokinase: IAI58_11380.
  D-Mannose <=> D-Mannose 6-phosphate. Protein N(pi)-phospho-L-histidine + D-Mannose <=> Protein histidine + D-Mannose 6-phosphate (R02630, EC 2.7.1.191). Catalysed by mannose PTS system EIIA component: IAI58_00995.
  D-Fructose <=> D-Fructose 1-phosphate. Protein N(pi)-phospho-L-histidine + D-Fructose <=> Protein histidine + D-Fructose 1-phosphate (R03232, EC 2.7.1.202). Catalysed by fructose PTS system EIIBC or EIIC component: IAI58_11375.
  alpha-D-Glucose <=> beta-D-Glucose (R01602, EC 5.1.3.3). Catalysed by aldose 1-epimerase: IAI58_15425.
  beta-D-Glucose <=> beta-D-Glucose 6-phosphate. ATP + beta-D-Glucose <=> ADP + beta-D-Glucose 6-phosphate (R01600, EC 2.7.1.2). Catalysed by glucokinase: glk.
  CTP <=> CMP. CTP + H2O <=> CMP + Diphosphate (R00515, EC 3.6.1.9, 3.6.1.-). Catalysed by nucleoside triphosphate diphosphatase: mazG; nucleoside triphosphate pyrophosphatase: IAI58_02910, maf (IAI58_07760).
  CMP <=> Cytidine. CMP + H2O <=> Cytidine + Orthophosphate (R00511, EC 3.1.3.5). Catalysed by 5'-nucleotidase / UDP-sugar diphosphatase: IAI58_04235.
  CDP <=> CMP. ATP + CMP <=> ADP + CDP (R00512, EC 2.7.4.25). Catalysed by CMP/dCMP kinase: IAI58_02800.
  dCTP <=> dUTP. dCTP + H2O <=> dUTP + Ammonia (R02325, EC 3.5.4.13). Catalysed by dCTP deaminase: IAI58_07785.
  dUDP <=> dUMP. ATP + dUMP <=> ADP + dUDP (R02098, EC 2.7.4.9). Catalysed by dTMP kinase: tmk.
  dUMP <=> dCMP. dCMP + H2O <=> dUMP + Ammonia (R01663, EC 3.5.4.12). Catalysed by dCMP deaminase: IAI58_07560.
  L-Lysine <=> (3S)-3,6-Diaminohexanoate (R00461, EC 5.4.3.2). Catalysed by lysine 2,3-aminomutase: IAI58_10695.
  D-Lysine <=> 6-Amino-2-oxohexanoate. D-Lysine + 2-Oxo acid <=> 6-Amino-2-oxohexanoate + D-Amino acid (R02851, EC 2.6.1.21). Catalysed by D-alanine transaminase: IAI58_11200.
  L-Serine <=> 5,10-Methylenetetrahydromethanopterin. L-Serine + 5,6,7,8-Tetrahydromethanopterin <=> 5,10-Methylenetetrahydromethanopterin + Glycine + H2O (R09099, EC 2.1.2.1). Catalysed by glycine hydroxymethyltransferase: IAI58_10095.
  D-Glycerate <=> 2-Hydroxy-3-oxopropanoate. D-Glycerate + NAD+ <=> 2-Hydroxy-3-oxopropanoate + NADH + H+ (R01745, EC 1.1.1.60). Catalysed by 2-hydroxy-3-oxopropionate reductase: IAI58_04075.
  D-Glycerate <=> 2-Hydroxy-3-oxopropanoate. D-Glycerate + NADP+ <=> 2-Hydroxy-3-oxopropanoate + NADPH + H+ (R01747, EC 1.1.1.60). Catalysed by 2-hydroxy-3-oxopropionate reductase: IAI58_04075.
  N-Acetyl-D-glucosamine <=> N-Acetyl-alpha-D-glucosamine 1-phosphate. N-Acetyl-D-glucosamine + ATP <=> N-Acetyl-alpha-D-glucosamine 1-phosphate + ADP (R08968, EC 2.7.1.162, 2.7.1.-). Catalysed by N-acetylmuramate 1-kinase: IAI58_02615.
  Chitobiose <=> N-Acetyl-D-glucosamine. Chitobiose + H2O <=> 2 N-Acetyl-D-glucosamine (R00022, EC 3.2.1.52). Catalysed by beta-N-acetylhexosaminidase: nagZ (IAI58_11105).
  Uroporphyrinogen I <=> Coproporphyrinogen I. Uroporphyrinogen I <=> Coproporphyrinogen I + 4 CO2 (R04972, EC 4.1.1.37). Catalysed by uroporphyrinogen decarboxylase: IAI58_02920.
  Heme <=> Heme O. Heme + H2O + trans,trans-Farnesyl diphosphate <=> Heme O + Diphosphate (R07411, EC 2.5.1.141). Catalysed by heme o synthase: IAI58_00810.
  Heme O <=> Heme A. Heme O + H2O + 2 Acceptor <=> Heme A + 2 Reduced acceptor (R07412, EC 1.17.99.9). Catalysed by heme a synthase: IAI58_16775.
  Hydroxyproline <=> L-1-Pyrroline-3-hydroxy-5-carboxylate. Hydroxyproline + NAD+ <=> L-1-Pyrroline-3-hydroxy-5-carboxylate + NADH + H+ (R03291, EC 1.5.1.2). Catalysed by pyrroline-5-carboxylate reductase: IAI58_09230.
  Hydroxyproline <=> L-1-Pyrroline-3-hydroxy-5-carboxylate. Hydroxyproline + NADP+ <=> L-1-Pyrroline-3-hydroxy-5-carboxylate + NADPH + H+ (R03293, EC 1.5.1.2). Catalysed by pyrroline-5-carboxylate reductase: IAI58_09230.
  UMP <=> UTP. UTP + H2O <=> UMP + Diphosphate (R00662, EC 3.6.1.9, 3.6.1.-). Catalysed by nucleoside triphosphate diphosphatase: mazG; nucleoside triphosphate pyrophosphatase: IAI58_02910, maf.
  UMP <=> Uridine. UMP + H2O <=> Uridine + Orthophosphate (R00963, EC 3.1.3.5). Catalysed by 5'-nucleotidase / UDP-sugar diphosphatase: IAI58_04235.
  UMP <=> Uracil. UMP + Diphosphate <=> Uracil + 5-Phospho-alpha-D-ribose 1-diphosphate (R00966, EC 2.4.2.9). Catalysed by uracil phosphoribosyltransferase: upp (IAI58_21160).
  Thiamin diphosphate <=> Thiamin monophosphate. Thiamin diphosphate + H2O <=> Thiamin monophosphate + Orthophosphate (R00615, EC 3.6.1.-). Catalysed by ribosome biogenesis GTPase / thiamine phosphate phosphatase: rsgA.
  Thiamin diphosphate <=> Thiamin triphosphate. Thiamin diphosphate + ADP <=> Thiamin triphosphate + AMP (R11319, EC 2.7.4.3). Catalysed by adenylate kinase: IAI58_04870.
  Inositol 1-phosphate <=> myo-Inositol. Inositol 1-phosphate + H2O <=> myo-Inositol + Orthophosphate (R01185, EC 3.1.3.25). Catalysed by myo-inositol-1(or 4)-monophosphatase: IAI58_04625, IAI58_08550.
  Links Menaquinol and Menaquinone. 2 Menaquinol + Oxygen + n H+ <=> 2 Menaquinone + 2 H2O + n H+ (R09492, EC 7.1.1.5). Catalysed by cytochrome aa3-600 menaquinol oxidase subunit II: coxB (IAI58_20935).
  Menaquinone <=> Menaquinol. Menaquinone + H+ + NADH <=> Menaquinol + NAD+ (R02964, EC 1.6.5.2). Catalysed by NAD(P)H dehydrogenase (quinone): wrbA (IAI58_09730).
  4-Hydroxybenzoate <=> 3,4-Dihydroxybenzoate. 4-Hydroxybenzoate + Oxygen + NADPH + H+ <=> 3,4-Dihydroxybenzoate + NADP+ + H2O (R01298, EC 1.14.13.2). Catalysed by p-hydroxybenzoate 3-monooxygenase: pobA (IAI58_08750).
  2-Polyprenyl-6-methoxy-1,4-benzoquinone <=> 2-Polyprenyl-3-methyl-6-methoxy-1,4-benzoquinone. 2-Polyprenyl-6-methoxy-1,4-benzoquinone + S-Adenosyl-L-methionine <=> 2-Polyprenyl-3-methyl-6-methoxy-1,4-benzoquinone + S-Adenosyl-L-homocysteine (R08774). Catalysed by demethylmenaquinone methyltransferase / 2-methoxy-6-polyprenyl-1,4-benzoquinol methylase: IAI58_02805.
  Links Ubiquinol and Ubiquinone. 2 Ubiquinol + Oxygen + 4 H+ <=> 2 Ubiquinone + 2 H2O + 4 H+ (R11325, EC 7.1.1.7). Catalysed by cytochrome bd ubiquinol oxidase subunit I: IAI58_11350, IAI58_12590; cytochrome bd ubiquinol oxidase subunit II: cydB (IAI58_11345), cydB (IAI58_12595).
  meso-2,6-Diaminoheptanedioate <=> UDP-N-acetylmuramoyl-L-alanyl-gamma-D-glutamyl-meso-2,6-diaminopimelate. ATP + UDP-N-acetylmuramoyl-L-alanyl-D-glutamate + meso-2,6-Diaminoheptanedioate <=> ADP + Orthophosphate + UDP-N-acetylmuramoyl-L-alanyl-gamma-D-glutamyl-meso-2,6-diaminopimelate (R02788, EC 6.3.2.13). Catalysed by UDP-N-acetylmuramoyl-L-alanyl-D-glutamate--2,6-diaminopimelate ligase: IAI58_08195.
  UDP-N-acetylmuramoyl-L-alanyl-gamma-D-glutamyl-meso-2,6-diaminopimelate <=> UDP-N-acetylmuramoyl-L-alanyl-D-glutamyl-6-carboxy-L-lysyl-D-alanyl-D-alanine. ATP + UDP-N-acetylmuramoyl-L-alanyl-gamma-D-glutamyl-meso-2,6-diaminopimelate + D-Alanyl-D-alanine <=> ADP + Orthophosphate + UDP-N-acetylmuramoyl-L-alanyl-D-glutamyl-6-carboxy-L-lysyl-D-alanyl-D-alanine (R04617, EC 6.3.2.10). Catalysed by UDP-N-acetylmuramoyl-tripeptide--D-alanyl-D-alanine ligase: murF (IAI58_08190).
  UDP-N-acetylmuramoyl-L-alanyl-D-glutamyl-6-carboxy-L-lysyl-D-alanyl-D-alanine <=> Undecaprenyl-diphospho-N-acetylmuramoyl-L-alanyl-D-glutamyl-meso-2,6-diaminopimeloyl-D-alanyl-D-alanine. UDP-N-acetylmuramoyl-L-alanyl-D-glutamyl-6-carboxy-L-lysyl-D-alanyl-D-alanine + di-trans,poly-cis-Undecaprenyl phosphate <=> UMP + Undecaprenyl-diphospho-N-acetylmuramoyl-L-alanyl-D-glutamyl-meso-2,6-diaminopimeloyl-D-alanyl-D-alanine (R05630, EC 2.7.8.13). Catalysed by phospho-N-acetylmuramoyl-pentapeptide-transferase: IAI58_08185.
  Undecaprenyl-diphospho-N-acetylmuramoyl-L-alanyl-D-glutamyl-meso-2,6-diaminopimeloyl-D-alanyl-D-alanine <=> Undecaprenyl-diphospho-N-acetylmuramoyl-(N-acetylglucosamine)-L-alanyl-D-glutamyl-meso-2,6-diaminopimeloyl-D-alanyl-D-alanine. Undecaprenyl-diphospho-N-acetylmuramoyl-L-alanyl-D-glutamyl-meso-2,6-diaminopimeloyl-D-alanyl-D-alanine + UDP-N-acetyl-alpha-D-glucosamine <=> Undecaprenyl-diphospho-N-acetylmuramoyl-(N-acetylglucosamine)-L-alanyl-D-glutamyl-meso-2,6-diaminopimeloyl-D-alanyl-D-alanine + UDP (R05032, EC 2.4.1.227). Catalysed by UDP-N-acetylglucosamine--N-acetylmuramyl-(pentapeptide) pyrophosphoryl-undecaprenol N-acetylglucosamine transferase: murG (IAI58_08170).
  UDP-glucose <=> D-Glucose 1-phosphate. UDP-glucose + H2O <=> UMP + D-Glucose 1-phosphate (R00287, EC 3.6.1.9). Catalysed by nucleoside triphosphate diphosphatase: mazG.
  Sucrose <=> D-Glucose + D-Fructose. Sucrose + H2O <=> D-Fructose + D-Glucose (R00801, EC 3.2.1.20). Catalysed by alpha-glucosidase: IAI58_15945.
  UDP-glucose <=> alpha,alpha'-Trehalose 6-phosphate. UDP-glucose + alpha-D-Glucose 6-phosphate <=> UDP + alpha,alpha'-Trehalose 6-phosphate (R02737, EC 2.4.1.15). Catalysed by trehalose 6-phosphate synthase: IAI58_00680, otsA (IAI58_09360).
  alpha,alpha'-Trehalose 6-phosphate <=> alpha,alpha-Trehalose. alpha,alpha'-Trehalose 6-phosphate + H2O <=> alpha,alpha-Trehalose + Orthophosphate (R02778, EC 3.1.3.12). Catalysed by trehalose 6-phosphate phosphatase: otsB (IAI58_00670).
  UDP-glucose <=> Cellulose. UDP-glucose + Cellulose <=> UDP + Cellulose (R02889, EC 2.4.1.12). Catalysed by cellulose synthase (UDP-forming): bcsA (IAI58_01245).
  D-Glucuronolactone <=> D-Glucarate. D-Glucuronolactone + NAD+ + 2 H2O <=> D-Glucarate + NADH + H+ (R02957, EC 1.2.1.3). Catalysed by aldehyde dehydrogenase (NAD+): IAI58_10050.
  5-Dehydro-4-deoxy-D-glucarate <=> 2,5-Dioxopentanoate. 5-Dehydro-4-deoxy-D-glucarate <=> 2,5-Dioxopentanoate + H2O + CO2 (R02279, EC 4.2.1.41). Catalysed by 5-dehydro-4-deoxyglucarate dehydratase: kdgD (IAI58_16800).
  2-Dehydro-3-deoxy-L-arabinonate <=> 2,5-Dioxopentanoate. 2-Dehydro-3-deoxy-L-arabinonate <=> 2,5-Dioxopentanoate + H2O (R02278, EC 4.2.1.43). Catalysed by 2-keto-3-deoxy-L-arabinonate dehydratase: IAI58_08570.
  L-Arabinonate <=> 2-Dehydro-3-deoxy-L-arabinonate. L-Arabinonate <=> 2-Dehydro-3-deoxy-L-arabinonate + H2O (R02522, EC 4.2.1.25). Catalysed by L-arabonate dehydrase: IAI58_20390.
  O-Succinyl-L-homoserine <=> L-Homocysteine. O-Succinyl-L-homoserine + Hydrogen sulfide <=> L-Homocysteine + Succinate (R01288, EC 2.5.1.-). Catalysed by O-succinylhomoserine sulfhydrylase: metZ (IAI58_20660).
  Indole-3-acetaldehyde <=> Indole-3-acetate. Indole-3-acetaldehyde + NAD+ + H2O <=> Indole-3-acetate + NADH + H+ (R02678, EC 1.2.1.3). Catalysed by aldehyde dehydrogenase (NAD+): IAI58_10050.
  (Indol-3-yl)acetamide <=> Indole-3-acetate. (Indol-3-yl)acetamide + H2O <=> Indole-3-acetate + Ammonia (R03096, EC 3.5.1.4). Catalysed by amidase: IAI58_00920, IAI58_14305, IAI58_20230.
  (Indol-3-yl)acetamide <=> 3-Indoleacetonitrile. (Indol-3-yl)acetamide <=> 3-Indoleacetonitrile + H2O (R04020, EC 4.2.1.84). Catalysed by nitrile hydratase subunit alpha: nthA (IAI58_21900); nitrile hydratase subunit beta: nthB (IAI58_21895).
  Phenylacetyl-CoA <=> Phenylacetic acid. Phenylacetyl-CoA + H2O <=> Phenylacetic acid + CoA (R09840, EC 3.1.2.-). Catalysed by acyl-CoA thioesterase: paaI (IAI58_14765).
  3-Oxoadipyl-CoA <=> 3-Oxoadipate. Succinyl-CoA + 3-Oxoadipate <=> Succinate + 3-Oxoadipyl-CoA (R02990, EC 2.8.3.6). Catalysed by 3-oxoadipate CoA-transferase, alpha subunit: IAI58_21025; 3-oxoadipate CoA-transferase, beta subunit: IAI58_21020.
  Formylanthranilate <=> Anthranilate. Formylanthranilate + H2O <=> Formate + Anthranilate (R00988, EC 3.5.1.9). Catalysed by arylformamidase: IAI58_02275.
  3-Hydroxyanthranilate <=> Cinnavalininate. 2 3-Hydroxyanthranilate + 4 Oxygen <=> Cinnavalininate + 2 Superoxide + 2 Hydrogen peroxide + 2 H+ (R02670, EC 1.11.1.6). Catalysed by catalase: IAI58_08720, IAI58_17895, IAI58_20360.
  Nicotinate D-ribonucleotide <=> Nicotinate. Nicotinate D-ribonucleotide + Diphosphate + ADP + Orthophosphate <=> Nicotinate + 5-Phospho-alpha-D-ribose 1-diphosphate + ATP + H2O + H+ (R01724, EC 6.3.4.21). Catalysed by nicotinate phosphoribosyltransferase: IAI58_09455.
  Nicotinate <=> Nicotinamide. Nicotinamide + H2O <=> Nicotinate + Ammonia (R01268, EC 3.5.1.19). Catalysed by nicotinamidase/pyrazinamidase: pncA (IAI58_01330).
  Nicotinate D-ribonucleotide <=> Deamino-NAD+. Deamino-NAD+ + H2O <=> AMP + Nicotinate D-ribonucleotide (R03004, EC 3.6.1.22, 3.6.1.9). Catalysed by NAD+ diphosphatase: nudC (IAI58_04260); nucleoside triphosphate diphosphatase: mazG.
  Nicotinate D-ribonucleotide <=> Nicotinate D-ribonucleoside. Nicotinate D-ribonucleotide + H2O <=> Nicotinate D-ribonucleoside + Orthophosphate (R03346, EC 3.1.3.5). Catalysed by 5'-nucleotidase / UDP-sugar diphosphatase: IAI58_04235.
  NAD+ <=> NADP+. ATP + NAD+ <=> ADP + NADP+ (R00104, EC 2.7.1.23). Catalysed by NAD+ kinase: IAI58_04895.
  NAD+ <=> NADP+. NADPH + NAD+ + H+ <=> NADP+ + NADH + H+ (R13176, EC 7.1.1.1). Catalysed by proton-translocating NAD(P)+ transhydrogenase subunit alpha: IAI58_01175, IAI58_01180; proton-translocating NAD(P)+ transhydrogenase subunit beta: IAI58_01170.
  dGDP <=> dGTP. dGTP + Pyruvate <=> dGDP + Phosphoenolpyruvate (R01858, EC 2.7.1.40). Catalysed by pyruvate kinase: pyk.
  dGDP <=> dGMP. ATP + dGMP <=> ADP + dGDP (R02090, EC 2.7.4.8). Catalysed by guanylate kinase: gmk.
  dCDP <=> dCMP. ATP + dCMP <=> ADP + dCDP (R01665, EC 2.7.4.25). Catalysed by CMP/dCMP kinase: IAI58_02800.
  Links Enzyme N6-(lipoyl)lysine + 4-Methyl-2-oxopentanoate and [Dihydrolipoyllysine-residue (2-methylpropanoyl)transferase] S-(3-methylbutanoyl)dihydrolipoyllysine. 4-Methyl-2-oxopentanoate + Enzyme N6-(lipoyl)lysine <=> [Dihydrolipoyllysine-residue (2-methylpropanoyl)transferase] S-(3-methylbutanoyl)dihydrolipoyllysine + CO2 (R01702, EC 1.2.4.4). Catalysed by 2-oxoisovalerate dehydrogenase E1 component: IAI58_14680.
  L-Alanine <=> D-Alanine (R00401, EC 5.1.1.1). Catalysed by alanine racemase: alr (IAI58_06825).
  2,3-Dihydroxytoluene <=> 2-Hydroxy-6-keto-2,4-heptadienoate. 2,3-Dihydroxytoluene + Oxygen <=> 2-Hydroxy-6-keto-2,4-heptadienoate (R04089, EC 1.13.11.2). Catalysed by catechol 2,3-dioxygenase: IAI58_02755.
  Formate <=> CO2. Formate + NAD+ <=> H+ + CO2 + NADH (R00519, EC 1.17.1.9). Catalysed by formate dehydrogenase major subunit: IAI58_02970, fdhF (IAI58_19615); formate dehydrogenase iron-sulfur subunit: IAI58_02975; formate dehydrogenase subunit gamma: IAI58_02980; formate dehydrogenase beta subunit: IAI58_19620.
  4-Guanidinobutanamide <=> 4-Guanidinobutanoate. 4-Guanidinobutanamide + H2O <=> 4-Guanidinobutanoate + Ammonia (R03180, EC 3.5.1.4). Catalysed by amidase: IAI58_00920, IAI58_14305, IAI58_20230.
  D-Arginine <=> 5-Guanidino-2-oxopentanoate. D-Arginine + 2-Oxo acid <=> 5-Guanidino-2-oxopentanoate + D-Amino acid (R02924, EC 2.6.1.21). Catalysed by D-alanine transaminase: IAI58_11200.
  Indole <=> L-Tryptophan. L-Serine + Indole <=> L-Tryptophan + H2O (R00674, EC 4.2.1.20). Catalysed by tryptophan synthase alpha chain: IAI58_00425; tryptophan synthase beta chain: trpB.
  3-Dehydroshikimate <=> Shikimate. Shikimate + NAD+ <=> 3-Dehydroshikimate + NADH + H+ (R06847, EC 1.1.1.24). Catalysed by quinate/shikimate dehydrogenase (NAD+): IAI58_06090.
  Pyridoxal phosphate <=> Pyridoxamine phosphate. Pyridoxamine phosphate + H2O + Oxygen <=> Pyridoxal phosphate + Ammonia + Hydrogen peroxide (R00277, EC 1.4.3.5). Catalysed by pyridoxamine 5'-phosphate oxidase: pdxH.
  Pyridoxamine phosphate <=> Pyridoxamine. ATP + Pyridoxamine <=> ADP + Pyridoxamine phosphate (R02493, EC 2.7.1.35). Catalysed by pyridoxine kinase: pdxY.
  D-Gluconic acid <=> D-Glucono-1,5-lactone. D-Glucono-1,5-lactone + H2O <=> D-Gluconic acid (R01519, EC 3.1.1.17). Catalysed by gluconolactonase: IAI58_00445, IAI58_02045, IAI58_04950, IAI58_17355, IAI58_22530.
  D-Glucono-1,5-lactone <=> beta-D-Glucose. beta-D-Glucose + NAD+ <=> D-Glucono-1,5-lactone + NADH + H+ (R01520, EC 1.1.1.47). Catalysed by glucose 1-dehydrogenase: IAI58_20580.
  D-Glucono-1,5-lactone <=> beta-D-Glucose. beta-D-Glucose + NADP+ <=> D-Glucono-1,5-lactone + NADPH + H+ (R01521, EC 1.1.1.47). Catalysed by glucose 1-dehydrogenase: IAI58_20580.
  D-Glucono-1,5-lactone <=> D-Glucose. D-Glucose + Ubiquinone <=> D-Glucono-1,5-lactone + Ubiquinol (R06620, EC 1.1.5.2). Catalysed by quinoprotein glucose dehydrogenase: IAI58_04065.
  2-Dehydro-3-deoxy-D-gluconate <=> (4S)-4,6-Dihydroxy-2,5-dioxohexanoate. 2-Dehydro-3-deoxy-D-gluconate + NAD+ <=> (4S)-4,6-Dihydroxy-2,5-dioxohexanoate + NADH + H+ (R01542, EC 1.1.1.127). Catalysed by 2-dehydro-3-deoxy-D-gluconate 5-dehydrogenase: IAI58_07975.
  O-Phospho-L-serine <=> L-Cysteine. O-Phospho-L-serine + Hydrogen sulfide <=> L-Cysteine + Orthophosphate (R07274, EC 2.5.1.47). Catalysed by cysteine synthase: IAI58_00865, cysK.
  Thiamine <=> 5-(2-Hydroxyethyl)-4-methylthiazole + 4-Amino-5-hydroxymethyl-2-methylpyrimidine. Thiamine + H2O <=> 4-Amino-5-hydroxymethyl-2-methylpyrimidine + 5-(2-Hydroxyethyl)-4-methylthiazole + H+ (R02133, EC 3.5.99.2). Catalysed by thiaminase (transcriptional activator TenA): IAI58_11470.
  4-Amino-5-aminomethyl-2-methylpyrimidine <=> 4-Amino-5-hydroxymethyl-2-methylpyrimidine. 4-Amino-5-aminomethyl-2-methylpyrimidine + H2O <=> 4-Amino-5-hydroxymethyl-2-methylpyrimidine + Ammonia (R09993, EC 3.5.99.2). Catalysed by thiaminase (transcriptional activator TenA): IAI58_11470.
  dTTP <=> dTMP. dTTP + H2O <=> dTMP + Diphosphate (R11323, EC 3.6.1.9, 3.6.1.-). Catalysed by nucleoside triphosphate diphosphatase: mazG; nucleoside triphosphate pyrophosphatase: IAI58_02910, maf.
  Thymidine <=> dTMP. dTMP + H2O <=> Thymidine + Orthophosphate (R01569, EC 3.1.3.5). Catalysed by 5'-nucleotidase / UDP-sugar diphosphatase: IAI58_04235.
  3-Hydroxypimeloyl-CoA <=> 3-Oxopimeloyl-CoA. 3-Hydroxypimeloyl-CoA + NAD+ <=> 3-Oxopimeloyl-CoA + NADH + H+ (R05305, EC 1.1.1.35). Catalysed by 3-hydroxyacyl-CoA dehydrogenase: IAI58_14715.
  Biotin <=> Biotinyl-5'-AMP. ATP + Biotin <=> Diphosphate + Biotinyl-5'-AMP (R01074, EC 6.3.4.15). Catalysed by BirA family transcriptional regulator, biotin operon repressor / biotin---[acetyl-CoA-carboxylase] ligase: IAI58_05885.
  Biotinyl-5'-AMP <=> Holo-[carboxylase]. Biotinyl-5'-AMP + Apo-[carboxylase] <=> AMP + Holo-[carboxylase] (R05145, EC 6.3.4.15). Catalysed by BirA family transcriptional regulator, biotin operon repressor / biotin---[acetyl-CoA-carboxylase] ligase: IAI58_05885.
  (S)-Allantoin <=> (R)(-)-Allantoin (R03925, EC 5.1.99.3). Catalysed by allantoin racemase: IAI58_14115.
  (S)-Ureidoglycolate <=> Urea. (S)-Ureidoglycolate <=> Glyoxylate + Urea (R00776, EC 4.3.2.3). Catalysed by ureidoglycolate lyase: IAI58_01335.
  Urea <=> HCO3-. Urea + 2 H2O <=> HCO3- + 2 Ammonia (R13420, EC 3.5.1.5). Catalysed by urease subunit alpha: ureC (IAI58_01310), IAI58_19415; urease subunit beta: IAI58_01305, IAI58_19410; urease subunit gamma: IAI58_01300, IAI58_19405.
  HCO3- <=> CO2. HCO3- + H+ <=> CO2 + H2O (R10092, EC 4.2.1.1). Catalysed by carbonic anhydrase: IAI58_08410; carbonic anhydrase: IAI58_13150, IAI58_20385.
  alpha-Maltose 1-phosphate <=> Amylose. alpha-Maltose 1-phosphate + Amylose(n) <=> Orthophosphate + Amylose(n+2) (R09994, EC 2.4.99.16). Catalysed by starch synthase (maltosyl-transferring): IAI58_12470.
  Starch <=> Dextrin. Starch <=> Dextrin + Maltose (R02112, EC 3.2.1.1). Catalysed by maltose alpha-D-glucosyltransferase / alpha-amylase: treS (IAI58_12475), IAI58_15940.
  Maltodextrin <=> Maltose. Maltodextrin + H2O <=> Maltose (R11262, EC 3.2.1.1). Catalysed by maltose alpha-D-glucosyltransferase / alpha-amylase: treS, IAI58_15940.
  Maltose <=> D-Glucose. Maltose + H2O <=> 2 D-Glucose (R00028, EC 3.2.1.20). Catalysed by alpha-glucosidase: IAI58_15945.
  Maltose <=> alpha,alpha-Trehalose (R01557, EC 5.4.99.16). Catalysed by maltose alpha-D-glucosyltransferase / alpha-amylase: treS, IAI58_15940.
  Maltose <=> D-Glucose. Amylose + n D-Glucose <=> n Maltose (R05196, EC 2.4.1.25). Catalysed by 4-alpha-glucanotransferase: malQ.
  S-Adenosyl-L-homocysteine <=> S-Inosyl-L-homocysteine. S-Adenosyl-L-homocysteine + H2O <=> S-Inosyl-L-homocysteine + Ammonia (R00193, EC 3.5.4.28). Catalysed by 5-methylthioadenosine/S-adenosylhomocysteine deaminase: IAI58_16935.
  3-Dehydrosphinganine <=> Oxidized ceramide. 3-Dehydrosphinganine + Acyl-CoA <=> Oxidized ceramide + CoA (R13552, EC 2.3.1.-). Catalysed by bacterial ceramide synthase: IAI58_21630.
  Reduced FMN <=> Dimethylbenzimidazole. Reduced FMN + Oxygen <=> Dimethylbenzimidazole + D-Erythrose 4-phosphate + H2O (R09083, EC 1.13.11.79). Catalysed by 5,6-dimethylbenzimidazole synthase: bluB (IAI58_10265).
  Formaldehyde <=> S-(Hydroxymethyl)glutathione. Glutathione + Formaldehyde <=> S-(Hydroxymethyl)glutathione (R06982, EC 4.4.1.22). Catalysed by S-(hydroxymethyl)glutathione synthase: gfa (IAI58_19635).
  S-(Hydroxymethyl)glutathione <=> S-Formylglutathione. S-(Hydroxymethyl)glutathione + NAD+ <=> S-Formylglutathione + NADH + H+ (R06983, EC 1.1.1.284). Catalysed by S-(hydroxymethyl)glutathione dehydrogenase / alcohol dehydrogenase: IAI58_19625.
  D-Galacturonate <=> D-Galactaro-1,5-lactone. D-Galacturonate + NAD+ <=> D-Galactaro-1,5-lactone + NADH + H+ (R10841, EC 1.1.1.203). Catalysed by uronate dehydrogenase: IAI58_15430.
  Molybdoenzyme molybdenum cofactor <=> Guanylyl molybdenum cofactor. Molybdoenzyme molybdenum cofactor + GTP <=> Guanylyl molybdenum cofactor + Diphosphate (R11581, EC 2.7.7.77). Catalysed by molybdenum cofactor guanylyltransferase: mobA (IAI58_00230).
  Molybdoenzyme molybdenum cofactor <=> Cytidylyl molybdenum cofactor. Molybdoenzyme molybdenum cofactor + CTP <=> Cytidylyl molybdenum cofactor + Diphosphate (R11582, EC 2.7.7.76). Catalysed by molybdenum cofactor cytidylyltransferase: IAI58_10740.
  Ureidoacrylate <=> Aminoacrylate. Ureidoacrylate + H2O <=> Aminoacrylate + Carbamate (R09980, EC 3.5.1.110). Catalysed by ureidoacrylate peracid hydrolase: IAI58_21490.
  5-Oxoproline <=> L-Glutamate. ATP + 5-Oxoproline + 2 H2O <=> ADP + Orthophosphate + L-Glutamate (R00251, EC 3.5.2.9). Catalysed by 5-oxoprolinase (ATP-hydrolysing): IAI58_08790.
  Propanoate <=> Propanoyl-CoA. ATP + Propanoate + CoA <=> AMP + Diphosphate + Propanoyl-CoA (R00925, EC 6.2.1.1). Catalysed by acetyl-CoA synthetase: acs.
  D-Tagatose 6-phosphate <=> D-Tagatose 1,6-bisphosphate. D-Tagatose 6-phosphate + ATP <=> D-Tagatose 1,6-bisphosphate + ADP (R03236, EC 2.7.1.11). Catalysed by 6-phosphofructokinase 2: IAI58_02055, IAI58_20485.
  D-Tagatose 6-phosphate <=> D-Tagatose 1,6-bisphosphate. CTP + D-Tagatose 6-phosphate <=> CDP + D-Tagatose 1,6-bisphosphate (R03237, EC 2.7.1.11). Catalysed by 6-phosphofructokinase 2: IAI58_02055, IAI58_20485.
  D-Tagatose 6-phosphate <=> D-Tagatose 1,6-bisphosphate. UTP + D-Tagatose 6-phosphate <=> UDP + D-Tagatose 1,6-bisphosphate (R03238, EC 2.7.1.11). Catalysed by 6-phosphofructokinase 2: IAI58_02055, IAI58_20485.
  D-Tagatose 6-phosphate <=> D-Tagatose 1,6-bisphosphate. ITP + D-Tagatose 6-phosphate <=> IDP + D-Tagatose 1,6-bisphosphate (R03239, EC 2.7.1.11). Catalysed by 6-phosphofructokinase 2: IAI58_02055, IAI58_20485.
  myo-Inositol 4-phosphate <=> myo-Inositol. myo-Inositol 4-phosphate + H2O <=> myo-Inositol + Orthophosphate (R01186, EC 3.1.3.25). Catalysed by myo-inositol-1(or 4)-monophosphatase: IAI58_04625, IAI58_08550.
  4-Aminobutyraldehyde <=> 4-Aminobutanoate. 4-Aminobutyraldehyde + NADP+ + H2O <=> 4-Aminobutanoate + NADPH + H+ (R01986, EC 1.2.1.3). Catalysed by aldehyde dehydrogenase (NAD+): IAI58_10050.
  4-Aminobutyraldehyde <=> 4-Aminobutanoate. 4-Aminobutyraldehyde + NAD+ + H2O <=> 4-Aminobutanoate + NADH + H+ (R02549, EC 1.2.1.3). Catalysed by aldehyde dehydrogenase (NAD+): IAI58_10050.
  5-Hydroxy-N-formylkynurenine <=> 5-Hydroxykynurenine. 5-Hydroxy-N-formylkynurenine + H2O <=> 5-Hydroxykynurenine + Formate (R04911, EC 3.5.1.9). Catalysed by arylformamidase: IAI58_02275.
  3,4-Dihydroxymandelaldehyde <=> 3,4-Dihydroxyphenylethyleneglycol. 3,4-Dihydroxyphenylethyleneglycol + NAD+ <=> 3,4-Dihydroxymandelaldehyde + NADH + H+ (R04880, EC 1.1.1.1). Catalysed by S-(hydroxymethyl)glutathione dehydrogenase / alcohol dehydrogenase: IAI58_19625; alcohol dehydrogenase, propanol-preferring: IAI58_02655.
  Creatinine <=> Creatine. Creatinine + H2O <=> Creatine (R01884, EC 3.5.2.10). Catalysed by creatinine amidohydrolase: IAI58_00515, IAI58_10330.
  N-Methylhydantoin <=> N-Carbamoylsarcosine. ATP + N-Methylhydantoin + 2 H2O <=> ADP + Orthophosphate + N-Carbamoylsarcosine (R03187, EC 3.5.2.14). Catalysed by N-methylhydantoinase A: IAI58_12175, IAI58_12220, IAI58_19955, IAI58_20645, IAI58_22035; N-methylhydantoinase B: IAI58_12170, IAI58_12215, IAI58_19960, IAI58_20640, IAI58_22040.
  L-Glutamate 5-semialdehyde <=> L-Glutamate. L-Glutamate 5-semialdehyde + NAD+ + H2O <=> L-Glutamate + NADH + H+ (R00245, EC 1.2.1.88). Catalysed by RHH-type transcriptional regulator, proline utilization regulon repressor / proline dehydrogenase / delta 1-pyrroline-5-carboxylate dehydrogenase: putA.
  3'-Phosphoadenylyl sulfate <=> Adenylyl sulfate. 3'-Phosphoadenylyl sulfate + H2O <=> Adenylyl sulfate + Orthophosphate (R00508, EC 3.1.3.7). Catalysed by 3'(2'), 5'-bisphosphate nucleotidase: cysQ (IAI58_00135).
  Parapyruvate <=> Pyruvate. Parapyruvate <=> 2 Pyruvate (R00008, EC 4.1.3.17). Catalysed by 4-hydroxy-4-methyl-2-oxoglutarate aldolase: IAI58_16145, IAI58_21075.
  UDP-L-arabinose <=> UDP-L-arabinofuranose (R09009, EC 5.4.99.9). Catalysed by UDP-galactopyranose mutase: glf.
  Arabinan <=> L-Arabinose. Arabinan + H2O <=> Arabinan + L-Arabinose (R01762, EC 3.2.1.55). Catalysed by alpha-L-arabinofuranosidase: IAI58_19515, IAI58_20425.
  sn-Glycerol 3-phosphate <=> Glycerone phosphate. sn-Glycerol 3-phosphate + NAD+ <=> Glycerone phosphate + NADH + H+ (R00842, EC 1.1.1.94). Catalysed by glycerol-3-phosphate dehydrogenase (NAD(P)+): IAI58_07625.
  sn-Glycerol 3-phosphate <=> Glycerone phosphate. sn-Glycerol 3-phosphate + NADP+ <=> Glycerone phosphate + NADPH + H+ (R00844, EC 1.1.1.94). Catalysed by glycerol-3-phosphate dehydrogenase (NAD(P)+): IAI58_07625.
  sn-Glycerol 3-phosphate <=> Glycerol. ATP + Glycerol <=> ADP + sn-Glycerol 3-phosphate (R00847, EC 2.7.1.30). Catalysed by glycerol kinase: glpK (IAI58_06080).
  sn-Glycerol 3-phosphate <=> 1-Acyl-sn-glycerol 3-phosphate. Acyl phosphate + sn-Glycerol 3-phosphate <=> 1-Acyl-sn-glycerol 3-phosphate + Orthophosphate (R12241, EC 2.3.1.275). Catalysed by acyl phosphate:glycerol-3-phosphate acyltransferase: plsY (IAI58_11685).
  3-(Methylthio)propanoate <=> 1,2-Dihydroxy-5-(methylthio)pent-1-en-3-one. 1,2-Dihydroxy-5-(methylthio)pent-1-en-3-one + Oxygen <=> 3-(Methylthio)propanoate + Formate + CO (R07363, EC 1.13.11.53). Catalysed by 1,2-dihydroxy-3-keto-5-methylthiopentene dioxygenase: IAI58_00030.
  Phosphatidylethanolamine <=> Phosphatidate. Phosphatidylethanolamine + H2O <=> Ethanolamine + Phosphatidate (R02051, EC 3.1.4.4). Catalysed by phospholipase D1/2: IAI58_11160.
  Ethanolamine <=> Acetaldehyde. Ethanolamine <=> Acetaldehyde + Ammonia (R00749, EC 4.3.1.7). Catalysed by ethanolamine ammonia-lyase large subunit: IAI58_11560; ethanolamine ammonia-lyase small subunit: eutC (IAI58_11555).
  CDP-diacylglycerol <=> Phosphatidylglycerophosphate. CDP-diacylglycerol + sn-Glycerol 3-phosphate <=> CMP + Phosphatidylglycerophosphate (R01801, EC 2.7.8.5). Catalysed by CDP-diacylglycerol---glycerol-3-phosphate 3-phosphatidyltransferase: pgsA (IAI58_09285).
  Phosphatidylglycerophosphate <=> Phosphatidylglycerol. Phosphatidylglycerophosphate + H2O <=> Phosphatidylglycerol + Orthophosphate (R02029, EC 3.1.3.27). Catalysed by phosphatidylglycerophosphatase A: IAI58_10005.
  CDP-diacylglycerol + Phosphatidylglycerol <=> Cardiolipin. Phosphatidylglycerol + CDP-diacylglycerol <=> Cardiolipin + CMP (R02030, EC 2.7.8.41). Catalysed by cardiolipin synthase (CMP-forming): IAI58_01695.
  Cardiolipin <=> Phosphatidylglycerol. Phosphatidylglycerol + Phosphatidylethanolamine <=> Cardiolipin + Ethanolamine (R11062, EC 2.7.8.-). Catalysed by cardiolipin synthase C: IAI58_00710.
  D-Glucose 6-phosphate <=> D-Glucose. ATP + D-Glucose <=> ADP + D-Glucose 6-phosphate (R00299, EC 2.7.1.2). Catalysed by glucokinase: glk.
  D-Glucose 6-phosphate <=> D-Fructose 6-phosphate (R00771, EC 5.3.1.9). Catalysed by glucose-6-phosphate isomerase: pgi.
  D-Glucose 6-phosphate <=> 1D-myo-Inositol 3-phosphate (R07324, EC 5.5.1.4). Catalysed by myo-inositol-1-phosphate synthase: IAI58_17275.
  D-Ornithine <=> 5-Amino-2-oxopentanoic acid. D-Ornithine + 2-Oxo acid <=> 5-Amino-2-oxopentanoic acid + D-Amino acid (R02459, EC 2.6.1.21). Catalysed by D-alanine transaminase: IAI58_11200.
  Glutathione <=> Cys-Gly. Glutathione + H2O <=> Cys-Gly + L-Glutamate (R00494, EC 3.4.19.13). Catalysed by gamma-glutamyltranspeptidase / glutathione hydrolase: IAI58_03630, IAI58_07425, ggt (IAI58_09475), ggt (IAI58_10635), IAI58_11010, ggt (IAI58_16470), IAI58_18950, IAI58_21780.
  Cys-Gly <=> Glycine + L-Cysteine. Cys-Gly + H2O <=> L-Cysteine + Glycine (R00899, EC 3.4.11.1, 3.4.11.2). Catalysed by leucyl aminopeptidase: IAI58_00160; aminopeptidase N: pepN (IAI58_00280).
  Glutathione <=> (5-L-Glutamyl)-L-amino acid. Glutathione + L-Amino acid <=> Cys-Gly + (5-L-Glutamyl)-L-amino acid (R01262, EC 2.3.2.2). Catalysed by gamma-glutamyltranspeptidase / glutathione hydrolase: IAI58_03630, IAI58_07425, ggt, IAI58_11010, IAI58_18950, IAI58_21780.
  Glutathione <=> R-S-Glutathione. RX + Glutathione <=> Halide + R-S-Glutathione (R03522, EC 2.5.1.18). Catalysed by glutathione S-transferase: IAI58_02440, IAI58_03105, IAI58_04900, IAI58_09440, IAI58_14460, IAI58_16380.
